tarmodelcandida only guolv (hongzhonglu/AlphaGEM): Alternate carbon metabolism
Organism: an organism or community that the file does not name
16 reactions and 9 genes.

1. D-arabinose 1-dehydrogenase (NAD), EC 1.1.1.116
   D-arabinose + NAD -> D-arabinono-1,4-lactone + H+ + NADH  (cytosol)
   Genes: A0A1D8PL15
   Evidence: PMID 17097644

2. D-arabinono-1,4-lactone oxidase, EC 1.1.3.37
   D-arabinono-1,4-lactone + oxygen -> dehydro-D-arabinono-1,4-lactone + H+ + hydrogen peroxide  (cytosol)
   Genes: O93852
   Evidence: PMID 10508108
   Note: model.S(601,283) curated (PR #222) | rxnDirection curated (PR #227)

3. S-formylglutathione hydralase, EC 3.1.2.12
   H2O + S-formylglutathione -> formate + glutathione + H+  (cytosol)
   Genes: A0A1D8PU04
   Note: rxnDirection curated (PR #227)

4. 2-Deoxy-D-glucose 6-phosphate phosphohydrolase, EC 3.1.3.68
   H2O + 2-deoxy-D-glucose 6-phosphate <-> phosphate + 2-deoxy-D-glucose  (cytosol)
   Genes: A0A1D8PPR2
   Note: added after new annotation (PR #142)

5. urea hydro-lyase (cyanamide-forming), EC 4.2.1.69
   urea <-> H2O + Cyanamide  (cytosol)
   Genes: Q5ALX7
   Note: added after new annotation (PR #142)

6. 4-nitrophenyl phosphate phosphohydrolase, EC 3.1.3.41
   H2O + 4-nitrophenyl phosphate <-> H+ + phosphate + 4-nitrophenol  (cytosol)
   Genes: Q59WC5
   Note: added after new annotation (PR #142)

7. Probable amidase (EC 3.5.1.4)
   ammonium + Acrylic acid <-> H2O + Acrylamide  (cytosol)
   Genes: A0A1D8PPY3
   Note: added after new annotation (PR #142)

8. Fatty aldehyde dehydrogenase HFD1 (EC 1.2.1.3)
   H2O + NAD + trans-3-Chloroallyl aldehyde <-> 2 H+ + NADH + trans-3-Chloroacrylic acid  (cytosol)
   Genes: A0A1D8PC76
   Note: added after new annotation (PR #142) | model.S(942,3664) curated (PR #222) | model.S(947,3664) curated (PR #222)

9. Fatty aldehyde dehydrogenase HFD1 (EC 1.2.1.3)
   H2O + NAD + cis-3-Chloroallyl aldehyde <-> 2 H+ + NADH + cis-3-Chloroacrylic acid  (cytosol)
   Genes: A0A1D8PC76
   Note: added after new annotation (PR #142) | model.S(942,3665) curated (PR #222) | model.S(947,3665) curated (PR #222)

10. Chloroacetaldehyde:NAD+ oxidoreductase, EC 1.2.1.3
   H2O + NAD + Chloroacetaldehyde <-> 2 H+ + NADH + Chloroacetic acid  (cytosol)
   Genes: A0A1D8PC76
   Note: added after new annotation (PR #142) | model.S(601,3666) curated (PR #222)

11. Aldehyde:NAD+ oxidoreductase, EC 1.2.1.3
   H2O + NAD + Perillyl aldehyde <-> 2 H+ + NADH + Perillic acid  (cytosol)
   Genes: A0A1D8PC76
   Note: added after new annotation (PR #142) | model.S(601,3667) curated (PR #222)

12. beta-glucosidase (methyl-alpha-D-glucoside), EC 3.2.1.21
   H2O + methyl alpha-D-glucopyranoside <-> D-glucose + methanol  (cytosol)
   Note: added after the Biolog update (PR #149); seed:rxn09978;methyl alpha-D-glucopyranoside_C Source | MetaNetX ID curated (PR #220)

13. arabinose reductase (D-arabinose)
   D-arabinose + H+ + NADPH -> NADP(+) + D-arabinitol  (cytosol)
   Note: added after the Biolog update (PR #149); D-arabinose_C Source

14. D-arabinose 1-dehydrogenase (NADP), EC 1.1.1.117
   D-arabinose + NADP(+) -> D-arabinono-1,4-lactone + H+ + NADPH  (cytosol)
   Genes: A0A1D8PI24

15. Carboxylic ester hydrolases, EC 3.1.1.-, 3.1.1.2
   acetate + H+ + Hydroquinone -> H2O + 4-hydroxyphenyl acetate  (cytosol)
   Note: metabolites observed in metabolomics data (PR #156)

16. 3-oxopropanoate carboxy-lyase, EC 4.1.1.-, 4.2.1.155
   H+ + 3-oxopropanoate -> acetaldehyde + CO2  (cytosol)
   Note: metabolites observed in metabolomics data (PR #156)